Pathway: Pyruvate metabolism - Pseudomonas putida H8234
KEGG pathway pput00620
Organism: Pseudomonas putida H8234 (Prokaryotes > Bacteria > other Gammaproteobacteria > Pseudomonas)
Projected from a reference pathway through KEGG orthologs, so not all of it need apply to this organism.
Class: Metabolism > Carbohydrate metabolism

Pyruvate oxidation, pyruvate => acetyl-CoA (module M00307, complete in this genome):
Step 1: Pyruvate + Thiamin diphosphate => 2-(alpha-Hydroxyethyl)thiamine diphosphate. Pyruvate + Thiamin diphosphate <=> 2-(alpha-Hydroxyethyl)thiamine diphosphate + CO2 (R00014, EC 1.2.4.1). Catalysed by pyruvate dehydrogenase E1 component: aceE (L483_01730), aceE (L483_14420), aceE (L483_16695).
Step 2: 2-(alpha-Hydroxyethyl)thiamine diphosphate + Enzyme N6-(lipoyl)lysine <=> [Dihydrolipoyllysine-residue acetyltransferase] S-acetyldihydrolipoyllysine + Thiamin diphosphate (R03270, EC 1.2.4.1). Catalysed by pyruvate dehydrogenase E1 component: aceE.
Step 3: [Dihydrolipoyllysine-residue acetyltransferase] S-acetyldihydrolipoyllysine <=> Acetyl-CoA + Enzyme N6-(dihydrolipoyl)lysine. Acetyl-CoA + Enzyme N6-(dihydrolipoyl)lysine <=> CoA + [Dihydrolipoyllysine-residue acetyltransferase] S-acetyldihydrolipoyllysine (R02569, EC 2.3.1.12). Catalysed by pyruvate dehydrogenase E2 component (dihydrolipoyllysine-residue acetyltransferase): L483_01725, L483_02895, L483_16700.
Alternative to steps 1-3: Pyruvate => Acetyl-CoA. Pyruvate + CoA + NAD+ <=> Acetyl-CoA + CO2 + NADH + H+ (R00209, EC 1.2.1.104). Catalysed by pyruvate dehydrogenase E1 component: aceE; dihydrolipoyl dehydrogenase: L483_16705, L483_23270, L483_24365, L483_31975; pyruvate dehydrogenase E2 component (dihydrolipoyllysine-residue acetyltransferase): L483_01725, L483_02895, L483_16700.
Step 4: Enzyme N6-(dihydrolipoyl)lysine <=> Enzyme N6-(lipoyl)lysine. Enzyme N6-(dihydrolipoyl)lysine + NAD+ <=> Enzyme N6-(lipoyl)lysine + NADH + H+ (R07618, EC 1.8.1.4). Catalysed by dihydrolipoyl dehydrogenase: L483_16705, L483_23270, L483_24365, L483_31975.

CAM (Crassulacean acid metabolism), dark (module M00168, complete in this genome):
Step 1: Phosphoenolpyruvate + CO2 => Oxaloacetate. Orthophosphate + Oxaloacetate <=> H2O + Phosphoenolpyruvate + CO2 (R00345, EC 4.1.1.31). Catalysed by phosphoenolpyruvate carboxylase: L483_05390.
Step 2: Oxaloacetate <=> (S)-Malate. (S)-Malate + NAD+ <=> Oxaloacetate + NADH + H+ (R00342, EC 1.1.1.37). Catalysed by malate dehydrogenase: L483_03370.

Further reactions:
(S)-Malate <=> Pyruvate + CO2. (S)-Malate + NADP+ <=> Pyruvate + CO2 + NADPH + H+ (R00216, EC 1.1.1.40). Catalysed by malate dehydrogenase (oxaloacetate-decarboxylating)(NADP+): L483_30570.
Acetyl-CoA <=> Acetyl phosphate. Acetyl-CoA + Orthophosphate <=> CoA + Acetyl phosphate (R00230, EC 2.3.1.8). Catalysed by phosphate acetyltransferase: L483_03915.
Pyruvate <=> Phosphoenolpyruvate. ATP + Pyruvate + H2O <=> AMP + Phosphoenolpyruvate + Orthophosphate (R00199, EC 2.7.9.2). Catalysed by pyruvate, water dikinase: L483_07655.
Phosphoenolpyruvate => Pyruvate. ATP + Pyruvate <=> ADP + Phosphoenolpyruvate (R00200, EC 2.7.1.40). Catalysed by pyruvate kinase: L483_23820, L483_26655.
Acetate <=> Acetyl adenylate. ATP + Acetate <=> Diphosphate + Acetyl adenylate (R00316, EC 6.2.1.1). Catalysed by acetyl-CoA synthetase: L483_08865, L483_24510, L483_28065.
Acetyl adenylate <=> Acetyl-CoA. Acetyl adenylate + CoA <=> AMP + Acetyl-CoA (R00236, EC 6.2.1.1). Catalysed by acetyl-CoA synthetase: L483_08865, L483_24510, L483_28065.
Acetyl-CoA => Acetoacetyl-CoA. 2 Acetyl-CoA <=> CoA + Acetoacetyl-CoA (R00238, EC 2.3.1.9). Catalysed by acetyl-CoA C-acetyltransferase: L483_03045, L483_08875, L483_19645, L483_20040, L483_27675.
Acetyl-CoA => (S)-Malate. (S)-Malate + CoA <=> Acetyl-CoA + H2O + Glyoxylate (R00472, EC 2.3.3.9). Catalysed by malate synthase: L483_01820, L483_19615.
Pyruvate => Oxaloacetate. ATP + Pyruvate + HCO3- <=> ADP + Orthophosphate + Oxaloacetate (R00344, EC 6.4.1.1). Catalysed by pyruvate carboxylase subunit A: L483_31870; pyruvate carboxylase subunit B: L483_31865.
Oxaloacetate => Pyruvate. Oxaloacetate <=> Pyruvate + CO2 (R00217, EC 4.1.1.112). Catalysed by oxaloacetate decarboxylase: L483_26510.
Pyruvate => Acetate. Pyruvate + Ubiquinone + H2O <=> Acetate + Ubiquinol + CO2 (R03145, EC 1.2.5.1). Catalysed by pyruvate dehydrogenase (quinone): L483_11055, L483_11670.
Acetate <=> Acetyl-CoA. Succinyl-CoA + Acetate <=> Acetyl-CoA + Succinate (R10343, EC 2.8.3.18). Catalysed by succinyl-CoA:acetate CoA-transferase: L483_00420.
Acetyl-CoA => Malonyl-CoA. ATP + Acetyl-CoA + HCO3- <=> ADP + Orthophosphate + Malonyl-CoA (R00742, EC 6.4.1.2). Catalysed by acetyl-CoA carboxylase, biotin carboxylase subunit: L483_02920; acetyl-CoA carboxylase carboxyl transferase subunit alpha: L483_05620; acetyl-CoA carboxylase carboxyl transferase subunit beta: L483_07300; acetyl-CoA carboxylase biotin carboxyl carrier protein: L483_02925.
Acetyl-CoA => alpha-Isopropylmalate. alpha-Isopropylmalate + CoA <=> Acetyl-CoA + 3-Methyl-2-oxobutanoic acid + H2O (R01213, EC 2.3.3.13). Catalysed by 2-isopropylmalate synthase: L483_04975.
(R)-Lactate => Pyruvate. (R)-Lactate + Acceptor <=> Pyruvate + Reduced acceptor (R00297, EC 1.1.99.6). Catalysed by D-lactate dehydrogenase: L483_14745, L483_28255.
(R)-Lactate <=> Pyruvate. (R)-Lactate + NAD+ <=> Pyruvate + NADH + H+ (R00704, EC 1.1.1.28). Catalysed by D-lactate dehydrogenase: L483_05820.
Oxaloacetate <=> Phosphoenolpyruvate. ATP + Oxaloacetate <=> ADP + Phosphoenolpyruvate + CO2 (R00341, EC 4.1.1.49). Catalysed by phosphoenolpyruvate carboxykinase (ATP): L483_01005.
Phosphoenolpyruvate => Pyruvate. Nucleoside triphosphate + Pyruvate <=> NDP + Phosphoenolpyruvate (R02320, EC 2.7.1.40). Catalysed by pyruvate kinase: L483_23820, L483_26655.
(S)-Malate <=> Fumarate. (S)-Malate <=> Fumarate + H2O (R01082, EC 4.2.1.2). Catalysed by fumarate hydratase, class I: L483_26670; fumarate hydratase, class II: L483_04595, fumC (L483_06300).
(S)-Malate <=> Oxaloacetate. (S)-Malate + FAD <=> Oxaloacetate + FADH2 (R01257, EC 1.1.5.4). Catalysed by malate dehydrogenase (quinone): L483_03805, L483_25155.
(S)-Lactate => Pyruvate. (S)-Lactate + 2 Ferricytochrome c <=> Pyruvate + 2 Ferrocytochrome c + 2 H+ (R00196, EC 1.1.2.3). Catalysed by L-lactate dehydrogenase (cytochrome): lldD (L483_28250).
Ethanol <=> Acetaldehyde. Ethanol + NADP+ <=> Acetaldehyde + NADPH + H+ (R00746, EC 1.1.1.2). Catalysed by alcohol dehydrogenase (NADP+): L483_09925.
Acetaldehyde <=> Acetyl-CoA. Acetaldehyde + CoA + NAD+ <=> Acetyl-CoA + NADH + H+ (R00228, EC 1.2.1.10). Catalysed by acetaldehyde/propanal dehydrogenase: L483_14060.
Acetaldehyde <=> Acetate. Acetaldehyde + NAD+ + H2O <=> Acetate + NADH + H+ (R00710, EC 1.2.1.3). Catalysed by aldehyde dehydrogenase (NAD+): L483_19360; alcohol / (R,R)-butanediol / aldehyde dehydrogenase: L483_11240.
Acetaldehyde <=> Acetate. Acetaldehyde + NADP+ + H2O <=> Acetate + NADPH + H+ (R00711, EC 1.2.1.-). Catalysed by aldehyde dehydrogenase: L483_02855, L483_10860.
Ethanol <=> Acetaldehyde. Ethanol + NAD+ <=> Acetaldehyde + NADH + H+ (R00754, EC 1.1.1.1). Catalysed by S-(hydroxymethyl)glutathione dehydrogenase / alcohol dehydrogenase: L483_05660, L483_14650; alcohol dehydrogenase, propanol-preferring: adhP (L483_21520); alcohol / (R,R)-butanediol / aldehyde dehydrogenase: L483_11240.
(R)-S-Lactoylglutathione => (R)-Lactate. (R)-S-Lactoylglutathione + H2O <=> Glutathione + (R)-Lactate (R01736, EC 3.1.2.6). Catalysed by hydroxyacylglutathione hydrolase: L483_03905, L483_14385, L483_14775, L483_23065.
(R)-S-Lactoylglutathione <=> Methylglyoxal. (R)-S-Lactoylglutathione <=> Glutathione + Methylglyoxal (R02530, EC 4.4.1.5). Catalysed by lactoylglutathione lyase: L483_14400, L483_14790, L483_19705.
Ethanol <=> Acetaldehyde. Ethanol + 2 Ferricytochrome c <=> 2 Ferrocytochrome c + Acetaldehyde + 2 H+ (R05198, EC 1.1.2.8). Catalysed by alcohol dehydrogenase (cytochrome c): L483_10830, L483_10855.

Other genes on the map:
L483_27355: 2-ketogluconate reductase [K00090; EC 1.1.1.79, 1.1.1.81, 1.1.1.215]
L483_30900: FAH family protein [K29029; EC 5.3.2.2]

Compounds on the reference map, across all species:
Pyruvate; Acetyl-CoA; Acetate; Oxaloacetate; Succinate; Formate; Thiamin diphosphate; Phosphoenolpyruvate; Malonyl-CoA; Acetaldehyde; Fumarate; (S)-Malate; (S)-Lactate; Acetyl phosphate; (R)-Lactate; Acetoacetyl-CoA; (S)-Lactaldehyde; Ethanol; Methylglyoxal; (R)-Lactaldehyde; (R)-2-Hydroxybutane-1,2,4-tricarboxylate; (R)-2-Ethylmalate; alpha-Isopropylmalate; Acetylenedicarboxylate; (R)-S-Lactoylglutathione; 2-Hydroxyethylenedicarboxylate; 2-(alpha-Hydroxyethyl)thiamine diphosphate; Acetyl adenylate; 2-Propylmalate; Enzyme N6-(lipoyl)lysine; Enzyme N6-(dihydrolipoyl)lysine; [Dihydrolipoyllysine-residue acetyltransferase] S-acetyldihydrolipoyllysine

Modules complete in this genome:
CAM (Crassulacean acid metabolism), dark (M00168)
Pyruvate oxidation, pyruvate => acetyl-CoA (M00307)

Related pathways:
Glycolysis / Gluconeogenesis; Citrate cycle (TCA cycle); Fatty acid biosynthesis; Alanine, aspartate and glutamate metabolism; Glycine, serine and threonine metabolism; Valine, leucine and isoleucine biosynthesis; Lysine biosynthesis; Glyoxylate and dicarboxylate metabolism; Propanoate metabolism; Butanoate metabolism; Nicotinate and nicotinamide metabolism
